Butanoate metabolism in Providencia stuartii ATCC 25827
Subsystem of AGORA 1.03 Providencia stuartii ATCC 25827, a genome-scale metabolic model of Providencia stuartii ATCC 25827. It holds 6 reactions and 7 genes.

reaction | equation | compartment | EC | gene rule | PMID
(S)-3-Hydroxybutanoyl-coa[c] 3-epimerase | (S)-3-hydroxybutanoyl-CoA(4-) <=> (R)-3-hydroxybutanoyl-CoA(4-) | cytosol | - | 471874.6.peg.2307 or 471874.6.peg.3373 | -
acyl-CoA dehydrogenase (butanoyl-CoA) | crotonoyl-CoA(4-) + H+ + NADH <=> Butanoyl-CoA + NAD+ | cytosol | 1.3.1.44, 1.3.1.9, 1.3.99.2 | 471874.6.peg.2902 or 471874.6.peg.3675 | -
acyl-CoA dehydrogenase (hexanoyl-CoA) | H+ + trans-Hex-2-enoyl-CoA + NADH <=> Hexanoyl-CoA (n-C6:0CoA) + NAD+ | cytosol | 1.3.1.44 | 471874.6.peg.2902 or 471874.6.peg.3675 | -
malate decarboxylating oxidoreductase (decarboxylating) | D-Malate + NAD+ => CO2 + NADH + pyruvate | cytosol | 1.1.1.83 | 471874.6.peg.4027 | -
(S,S)-Butane-2,3-diol:NAD+ oxidoreductase | (S,S)-2,3-Butanediol + NAD+ <=> (S)-Acetoin + H+ + NADH | cytosol | - | 471874.6.peg.2544 | -
succinate-semialdehyde dehydrogenase (NADP), reversible | H2O + NADP+ + Succinic semialdehyde <=> 2 H+ + NADPH + Succinate | cytosol | - | 471874.6.peg.4023 | -